A KEGG organism pathway
Organism: Aureimonas sp. OT7 (Prokaryotes > Bacteria > Alphaproteobacteria > Aureimonas)
The steps and any description are KEGG's general ones. This genome's genes are matched to them by orthology.

## Interactions and regulation (reference wiring, genes placed by orthology)
  Key: -> activation, -| inhibition, => induced expression, =| repressed expression, --- binding, -+- dissociation, ..> indirect effect, -/- lost interaction, ... state change.
  IGS74_05285 [ptsH] -> IGS74_05290 [manXa] (phosphorylation)
  IGS74_05290 [manXa] is linked to D-Mannose 6-phosphate (relation type not given)
  D-Mannose is linked to IGS74_05290 [manXa] (relation type not given)
  IGS74_18680 [fruK] is linked to beta-D-Fructose 1,6-bisphosphate (relation type not given)
  Nitrogen is linked to ptsN (relation type not given)

## Genes
  IGS74_05285: HPr family phosphocarrier protein [K02784]
  IGS74_05290: PTS sugar transporter subunit IIA [K02793; EC 2.7.1.191]
  IGS74_18680: phosphofructokinase [K00882; EC 2.7.1.56]
  ptsP (IGS74_18325): phosphoenolpyruvate--protein phosphotransferase [K08484; EC 2.7.3.9]
  ptsN (IGS74_05335): PTS IIA-like nitrogen regulatory protein PtsN [K02806; EC 2.7.1.-]

Name of this pathway: Phosphotransferase system (PTS) - Aureimonas sp. OT7
KEGG pathway aala02060
Class: Environmental Information Processing > Membrane transport

The phosphoenolpyruvate (PEP)-dependent phosphotransferase system (PTS) is a major mechanism used by bacteria for uptake of carbohydrates, particularly hexoses, hexitols, and disaccharides, where the source of energy is from PEP. The PTS consists of two general components, enzyme I (EI) and histidine phosphocarrier protein (HPr), and of membrane-bound sugar specific permeases (enzymes II). Each enzyme II (EII) complex consists of one or two hydrophobic integral membrane domains (domains C and D) and two hydrophilic domains (domains A and B). EII complexes may exist as distinct proteins or as a single multidomain protein. The PTS catalyzes the uptake of carbohydrates and their conversion into their respective phosphoesters during transport. There are four successive phosphoryl transfers in the PTS. Initial autophosphorylation of EI, using PEP as a substrate, is followed by transfer of the phosphoryl group from EI to HPr. EIIA catalyzes the self-phosphoryl transfer from HPr after which the phosphoryl group is transferred to histidine or cysteine residues of EIIB. The sugar is transported through the membrane-bound EIIC and is phosphorylated by the appropriate sugar-specific EIIB.
